A KEGG organism pathway
Organism: Novosphingobium sp. ES2-1 (Prokaryotes > Bacteria > Alphaproteobacteria > Novosphingobium)
Derived from the reference map by orthology, which does not show that the pathway is active here.
Only part of this genome's gene assignments is listed here.

Genes:
- flgB (IM701_02225): flagellar basal-body rod protein FlgB [K02387]
- flgC (IM701_02220): flagellar basal-body rod protein FlgC [K02388]
- flgF (IM701_02205): flagellar basal-body rod protein FlgF [K02391]
- flgG (IM701_02200): flagellar basal-body rod protein FlgG [K02392]
- IM701_02190: flagellar basal body P-ring protein FlgI [K02394]
- flgK (IM701_02180): flagellar hook-associated protein 1 [K02396]
- flgM (IM701_02245): negative regulator of flagellin synthesis FlgM [K02398]
- fliD (IM701_02070): flagellar hook-associated protein 2 [K02407]
- fliE (IM701_02145): flagellar hook-basal body complex protein FliE [K02408]
- fliF (IM701_02140): flagellar M-ring protein FliF [K02409]
- fliG (IM701_02135): flagellar motor switch protein FliG [K02410]
- IM701_02125: FliI\/YscN family ATPase [K02412; EC 7.4.2.8]
- fliN (IM701_02100): flagellar motor switch protein FliN [K02417]
- fliP (IM701_02090): flagellar biosynthesis protein FliP [K02419]
- fliR (IM701_02080): flagellar biosynthesis protein FliR [K02421]
- motA (IM701_02170): flagellar motor stator protein MotA [K02556]
- IM701_02230: MotA/TolQ/ExbB proton channel family protein [K02556]
- rpoD (IM701_06280): RNA polymerase primary sigma factor [K03086]
- rpoN (IM701_14075): RNA polymerase sigma-54 factor [K03092]

This pathway is Flagellar assembly - Novosphingobium sp. ES2-1.
KEGG pathway novo02040
Class: Cellular Processes > Cell motility
